AGORA2 Escherichia sp 1 1 43: Ascorbate and aldarate metabolism
Organism: Escherichia sp 1 1 43
7 reactions and 6 genes.

- L-ascorbate-6-phosphate + Water => 3-keto-L-gulonate-6-phosphate + proton in the cytosol. L-ascorbate 6-phosphate lactonase (EC 3.1.1.-), encoded by 457400.3.peg.478.
- 2,5-diketo-D-gluconate + proton + Nicotinamide adenine dinucleotide phosphate - reduced => 2-Dehydro-L-gulonate + Nicotinamide adenine dinucleotide phosphate in the cytosol. 2,5-diketo-D-gluconate reductase (EC 1.1.1.346), encoded by 457400.3.peg.970.
- D-Galactarate => 5-Dehydro-4-deoxy-D-glucarate + Water in the cytosol. galactarate dehydratase (EC 4.2.1.42), encoded by 457400.3.peg.1080.
- 5-Dehydro-4-deoxy-D-glucarate => 2-Hydroxy-3-oxopropanoate + Pyruvate in the cytosol. 5-dehydro-4-deoxyglucarate aldolase (EC 4.1.2.20), encoded by 457400.3.peg.1083.
- 2-Hydroxy-3-oxopropanoate + Pyruvate <=> 2-Dehydro-3-deoxy-D-glucarate in the cytosol. 2-dehydro-3-deoxyglucarate aldolase (EC 4.1.2.20), encoded by 457400.3.peg.1083.
- D-glucarate(2-) => 5-Dehydro-4-deoxy-D-glucarate + Water in the cytosol. glucarate dehydratase (EC 4.2.1.40), encoded by 457400.3.peg.778 and 457400.3.peg.779.
- D-glucarate(2-) => 2-Dehydro-3-deoxy-D-glucarate + Water in the cytosol. D-glucarate hydro-lyase (EC 4.2.1.40), encoded by 457400.3.peg.778 and 457400.3.peg.779.